ATLASmodel_new (apachecolab/GEM-Generation-Pipeline): Reactions with no subsystem (part 355 of 453)
Organism: an organism or community that the file does not name
133845 reactions.

103341. R108837
   Xanthosine + D-myo-Inositol 3,4-bisphosphate <=> Xanthosine 5'-phosphate + Inositol 1-phosphate

103342. R108911
   Deoxyribose + D-myo-Inositol 1,3-bisphosphate <=> 2-Deoxy-D-ribose 5-phosphate + Inositol 1-phosphate

103343. R108912
   Deoxyribose + D-myo-Inositol 3,4-bisphosphate <=> 2-Deoxy-D-ribose 5-phosphate + Inositol 1-phosphate

103344. R109056
   1-Acylglycerol + Bis(1L-myo-inositol)-3,1'-phosphate 1-phosphate <=> Inositol 1-phosphate + 1-Acylglycerophosphoinositol

103345. R109077
   1-Acylglycerol + D-myo-Inositol 1,3-bisphosphate <=> 1-Acyl-sn-glycerol 3-phosphate + Inositol 1-phosphate

103346. R109078
   1-Acylglycerol + D-myo-Inositol 3,4-bisphosphate <=> 1-Acyl-sn-glycerol 3-phosphate + Inositol 1-phosphate

103347. R109195
   D-Hamamelose + D-myo-Inositol 1,3-bisphosphate <=> Inositol 1-phosphate + D-Hamamelose 2(1)-phosphate

103348. R109196
   D-Hamamelose + D-myo-Inositol 3,4-bisphosphate <=> Inositol 1-phosphate + D-Hamamelose 2(1)-phosphate

103349. R109438
   D-Erythrulose + D-myo-Inositol 1,3-bisphosphate <=> Inositol 1-phosphate + Erythrulose 1-phosphate

103350. R109439
   D-Erythrulose + D-myo-Inositol 1,3-bisphosphate <=> Inositol 1-phosphate + D-Erythrulose 4-phosphate

103351. R109440
   D-Erythrulose + D-myo-Inositol 3,4-bisphosphate <=> Inositol 1-phosphate + Erythrulose 1-phosphate

103352. R109441
   D-Erythrulose + D-myo-Inositol 3,4-bisphosphate <=> Inositol 1-phosphate + D-Erythrulose 4-phosphate

103353. R109744
   Pseudouridine + D-myo-Inositol 1,3-bisphosphate <=> Pseudouridine 5'-phosphate + Inositol 1-phosphate

103354. R101664
   Pseudouridine 5'-phosphate + N-Acetyl-O-demethylpuromycin <=> Pseudouridine + N-Acetyl-O-demethylpuromycin-5'-phosphate

103355. R101665
   Pseudouridine 5'-phosphate + 4-Hydroxy-L-threonine <=> Pseudouridine + O-Phospho-4-hydroxy-L-threonine

103356. R101666
   Pseudouridine 5'-phosphate + Arbutin <=> Pseudouridine + Arbutin 6-phosphate

103357. R101667
   Pseudouridine 5'-phosphate + 2'-Deoxyinosine 5'-phosphate <=> dIDP + Pseudouridine

103358. R100825
   Streptomycin 6-phosphate + 2'-Deoxyinosine 5'-phosphate <=> Streptomycin + dIDP

103359. R100999
   D-Ribose 1,5-bisphosphate + 2'-Deoxyinosine 5'-phosphate <=> alpha-D-Ribose 1-phosphate + dIDP

103360. R101538
   2,3-Bisphospho-D-glycerate + 2'-Deoxyinosine 5'-phosphate <=> 3-Phospho-D-glycerate + dIDP

103361. R101539
   2,3-Bisphospho-D-glycerate + 2'-Deoxyinosine 5'-phosphate <=> 2-Phospho-D-glycerate + dIDP

103362. R101864
   D-Ribulose 1,5-bisphosphate + 2'-Deoxyinosine 5'-phosphate <=> D-Ribulose 5-phosphate + dIDP

103363. R101967
   Nicotinate D-ribonucleotide + 2'-Deoxyinosine 5'-phosphate <=> dIDP + Nicotinate D-ribonucleoside

103364. R102191
   N-Acylneuraminate 9-phosphate + 2'-Deoxyinosine 5'-phosphate <=> N-Acylneuraminate + dIDP

103365. R102305
   Phytic acid + 2'-Deoxyinosine 5'-phosphate <=> 1D-myo-Inositol 1,3,4,5,6-pentakisphosphate + dIDP

103366. R102302
   Phytic acid + N-Acetyl-O-demethylpuromycin <=> 1D-myo-Inositol 1,3,4,5,6-pentakisphosphate + N-Acetyl-O-demethylpuromycin-5'-phosphate

103367. R102303
   Phytic acid + 4-Hydroxy-L-threonine <=> 1D-myo-Inositol 1,3,4,5,6-pentakisphosphate + O-Phospho-4-hydroxy-L-threonine

103368. R102304
   Phytic acid + Arbutin <=> 1D-myo-Inositol 1,3,4,5,6-pentakisphosphate + Arbutin 6-phosphate

103369. R102306
   Phytic acid + Sedoheptulose 1-phosphate <=> Sedoheptulose 1,7-bisphosphate + 1D-myo-Inositol 1,3,4,5,6-pentakisphosphate

103370. R102307
   Phytic acid + Betamethasone <=> 1D-myo-Inositol 1,3,4,5,6-pentakisphosphate + Dexamethasone sodium phosphate

103371. R102308
   Phytic acid + 2-Deoxy-5-keto-D-gluconic acid <=> 1D-myo-Inositol 1,3,4,5,6-pentakisphosphate + 2-Deoxy-5-keto-D-gluconic acid 6-phosphate

103372. R102309
   Phytic acid + D-glycero-beta-D-manno-Heptose 1-phosphate <=> 1D-myo-Inositol 1,3,4,5,6-pentakisphosphate + D-glycero-beta-D-manno-Heptose 1,7-bisphosphate

103373. R102310
   Phytic acid + Trichloroethanol <=> 1D-myo-Inositol 1,3,4,5,6-pentakisphosphate + Triclofos

103374. R102311
   Phytic acid + 1-Diphosinositol pentakisphosphate <=> 1D-myo-Inositol 1,3,4,5,6-pentakisphosphate + 1D-myo-Inositol 1,5-bis(diphosphate) 2,3,4,6-tetrakisphosphate

103375. R102312
   Phytic acid + 2'-Deoxy-5-hydroxymethylcytidine-5'-diphosphate <=> 1D-myo-Inositol 1,3,4,5,6-pentakisphosphate + 2'-Deoxy-5-hydroxymethylcytidine-5'-triphosphate

103376. R102313
   Phytic acid + Kanosamine <=> 1D-myo-Inositol 1,3,4,5,6-pentakisphosphate + Kanosamine 6-phosphate

103377. R102314
   Phytic acid + L-Arabinose <=> D-Arabinose 5-phosphate + 1D-myo-Inositol 1,3,4,5,6-pentakisphosphate

103378. R102315
   Phytic acid + 2(alpha-D-Mannosyl)-D-glycerate <=> 1D-myo-Inositol 1,3,4,5,6-pentakisphosphate + 2-(alpha-D-Mannosyl)-3-phosphoglycerate

103379. R102316
   Phytic acid + 2(alpha-D-Mannosyl)-D-glycerate <=> 1D-myo-Inositol 1,3,4,5,6-pentakisphosphate + 2-O-(6-Phospho-alpha-mannosyl)-D-glycerate

103380. R102317
   Phytic acid + 2-(beta-D-Glucosyl)-sn-glycerol <=> 1D-myo-Inositol 1,3,4,5,6-pentakisphosphate + 2-(alpha-D-Galactosyl)-sn-glycerol 3-phosphate

103381. R102318
   Phytic acid + Anandamide <=> 1D-myo-Inositol 1,3,4,5,6-pentakisphosphate + Phospho-anandamide

103382. R102319
   Phytic acid + Valiolone <=> 1D-myo-Inositol 1,3,4,5,6-pentakisphosphate + 2-epi-5-epi-Valiolone 7-phosphate

103383. R102320
   Phytic acid + 5-Fluorodeoxyuridine <=> 1D-myo-Inositol 1,3,4,5,6-pentakisphosphate + 5-Fluorodeoxyuridine monophosphate

103384. R102321
   Phytic acid + (4S)-4,5-Dihydroxypentan-2,3-dione <=> 1D-myo-Inositol 1,3,4,5,6-pentakisphosphate + (4S)-4-Hydroxy-5-phosphonooxypentane-2,3-dione

103385. R102322
   Phytic acid + 1-(1-Alkenyl)-sn-glycerol <=> 1D-myo-Inositol 1,3,4,5,6-pentakisphosphate + 1-(1-Alkenyl)-sn-glycero-3-phosphate

103386. R102323
   Phytic acid + Calcium pantothenate <=> Pantothenate + 1D-myo-Inositol 1,3,4,5,6-pentakisphosphate + D-4'-Phosphopantothenate

103387. R102324
   Phytic acid + Copper gluconate <=> D-Gluconic acid + 6-Phospho-D-gluconate + 1D-myo-Inositol 1,3,4,5,6-pentakisphosphate

103388. R102325
   Phytic acid + Ferric gluconate <=> 2 D-Gluconic acid + 6-Phospho-D-gluconate + 1D-myo-Inositol 1,3,4,5,6-pentakisphosphate

103389. R102369
   Phytic acid + 1D-myo-Inositol 1,3,4,5,6-pentakisphosphate <=> 1D-myo-Inositol 1,3,4,6-tetrakisphosphate + 1-Diphosinositol pentakisphosphate

103390. R102448
   Phytic acid + 1D-myo-Inositol 1,3,4,6-tetrakisphosphate <=> 1D-myo-Inositol 1,3,4-trisphosphate + 1-Diphosinositol pentakisphosphate

103391. R102383
   Phytic acid + 1D-myo-Inositol 1,3,4-trisphosphate <=> D-myo-Inositol 3,4-bisphosphate + 1-Diphosinositol pentakisphosphate

103392. R102919
   Dihydrostreptomycin 6-phosphate + 1D-myo-Inositol 1,3,4-trisphosphate <=> Dihydrostreptomycin 3'alpha,6-bisphosphate + D-myo-Inositol 3,4-bisphosphate

103393. R102920
   Dihydrostreptomycin 6-phosphate + 3'-Ribonucleotide <=> Nucleoside + Dihydrostreptomycin 3'alpha,6-bisphosphate

103394. R102921
   Dihydrostreptomycin 6-phosphate + Reduced FMN|FMNH2| <=> Reduced riboflavin + Dihydrostreptomycin 3'alpha,6-bisphosphate

103395. R102922
   Dihydrostreptomycin 6-phosphate + 5-Amino-6-(5'-phospho-D-ribitylamino)uracil <=> Dihydrostreptomycin 3'alpha,6-bisphosphate + 5-Amino-6-(1-D-ribitylamino)uracil

103396. R102923
   Dihydrostreptomycin 6,3''-bis-phosphate <=> Dihydrostreptomycin 3'alpha,6-bisphosphate

103397. R102924
   Dihydrostreptomycin 6-phosphate + Dihydrostreptomycin 6,3''-bis-phosphate <=> Dihydrostreptomycin 3'alpha,6-bisphosphate + Dihydrostreptomycin 3''-phosphate

103398. R102925
   Dihydrostreptomycin 6-phosphate + N-Acetyl-D-glucosamine 1,6-bisphosphate <=> N-Acetyl-D-glucosamine 6-phosphate + Dihydrostreptomycin 3'alpha,6-bisphosphate

103399. R102926
   Dihydrostreptomycin 6-phosphate + N-Acetyl-D-glucosamine 1,6-bisphosphate <=> Dihydrostreptomycin 3'alpha,6-bisphosphate + N-Acetyl-D-glucosamine 1-phosphate

103400. R102927
   Dihydrostreptomycin 6-phosphate + L-Fucose 1-phosphate <=> L-Rhamnose + Dihydrostreptomycin 3'alpha,6-bisphosphate

103401. R102928
   Dihydrostreptomycin 6-phosphate + Maltose 6'-phosphate <=> Cellobiose + Dihydrostreptomycin 3'alpha,6-bisphosphate

103402. R102929
   Dihydrostreptomycin 6-phosphate + Uridine 2'-phosphate <=> Uridine + Dihydrostreptomycin 3'alpha,6-bisphosphate

103403. R102930
   Dihydrostreptomycin 6-phosphate + 1-(5-Phosphoribosyl)imidazole-4-acetate <=> Dihydrostreptomycin 3'alpha,6-bisphosphate + (1-Ribosylimidazole)-4-acetate

103404. R102932
   Dihydrostreptomycin 6-phosphate + ADPribose 2'-phosphate <=> ADP-ribose + Dihydrostreptomycin 3'alpha,6-bisphosphate

103405. R102933
   Dihydrostreptomycin 6-phosphate + 5'-Phospho-DNA <=> DNA + Dihydrostreptomycin 3'alpha,6-bisphosphate

103406. R102934
   Dihydrostreptomycin 6-phosphate + N-Glycolyl-D-mannosamine 6-phosphate <=> Dihydrostreptomycin 3'alpha,6-bisphosphate + N-Glycolyl-D-glucosamine

103407. R102936
   Dihydrostreptomycin 6-phosphate + Cytidine 2'-phosphate <=> Cytidine + Dihydrostreptomycin 3'alpha,6-bisphosphate

103408. R102937
   Dihydrostreptomycin 6-phosphate + 3-Deoxy-D-manno-octulosonate 8-phosphate <=> 3-Deoxy-D-manno-octulosonate + Dihydrostreptomycin 3'alpha,6-bisphosphate

103409. R102003
   3-Deoxy-D-manno-octulosonate + 4-O-Phosphohygromycin B <=> Destomysin + 3-Deoxy-D-manno-octulosonate 8-phosphate

103410. R101913
   Nicotinate D-ribonucleotide + Destomysin <=> 7''-O-Phosphohygromycin + Nicotinate D-ribonucleoside

103411. R102065
   3-Deoxy-D-manno-octulosonate + 7''-O-Phosphohygromycin <=> Destomysin + 3-Deoxy-D-manno-octulosonate 8-phosphate

103412. R102342
   Phytic acid + 4-O-Phosphohygromycin B <=> Destomysin + 1-Diphosinositol pentakisphosphate

103413. R102414
   Phytic acid + 7''-O-Phosphohygromycin <=> Destomysin + 1-Diphosinositol pentakisphosphate

103414. R102539
   6-Phospho-2-dehydro-D-gluconate + Destomysin <=> 2-Dehydro-D-galactonate + 7''-O-Phosphohygromycin

103415. R102505
   6-Phospho-2-dehydro-D-gluconate + Isopentenyl adenosine <=> 2-Dehydro-D-galactonate + N6-(delta2-Isopentenyl)-adenosine 5'-monophosphate

103416. R102506
   6-Phospho-2-dehydro-D-gluconate + trans-Zeatin riboside diphosphate <=> 2-Dehydro-D-galactonate + trans-Zeatin riboside triphosphate

103417. R102746
   Dihydrostreptomycin 6-phosphate + trans-Zeatin riboside diphosphate <=> Dihydrostreptomycin + trans-Zeatin riboside triphosphate

103418. R103038
   Guanosine 3',5'-bis(diphosphate) + trans-Zeatin riboside monophosphate <=> GDP + trans-Zeatin riboside triphosphate

103419. R103237
   alpha-D-Glucose 1,6-bisphosphate + trans-Zeatin riboside diphosphate <=> D-Glucose 6-phosphate + trans-Zeatin riboside triphosphate

103420. R103441
   D-Glucono-1,5-lactone 6-phosphate + trans-Zeatin riboside diphosphate <=> D-Glucono-1,5-lactone + trans-Zeatin riboside triphosphate

103421. R103503
   1D-myo-Inositol 1,3,4-trisphosphate + trans-Zeatin riboside diphosphate <=> 1D-myo-Inositol 1,4-bisphosphate + trans-Zeatin riboside triphosphate

103422. R102735
   1D-myo-Inositol 1,4-bisphosphate + Diacylglycerylhomoserine <=> L-Homoserine + 1-Phosphatidyl-1D-myo-inositol 4-phosphate

103423. R102451
   Phytic acid + 1-Phosphatidyl-D-myo-inositol 4,5-bisphosphate <=> 1-Phosphatidyl-1D-myo-inositol 4-phosphate + 1-Diphosinositol pentakisphosphate

103424. R102736
   1D-myo-Inositol 1,4-bisphosphate + 1,2-Diacyl-3-beta-D-galactosyl-sn-glycerol <=> D-Glucose + 1-Phosphatidyl-1D-myo-inositol 4-phosphate

103425. R102737
   1D-myo-Inositol 1,4-bisphosphate + Trigalactosyl-diacylglycerol <=> 1-Phosphatidyl-1D-myo-inositol 4-phosphate + Isomaltotriose

103426. R102738
   1D-myo-Inositol 1,4-bisphosphate + Digalactosyl-diacylglycerol <=> Isomaltose + 1-Phosphatidyl-1D-myo-inositol 4-phosphate

103427. R102739
   1D-myo-Inositol 1,4-bisphosphate + alpha-Kojibiosyldiacylglycerol <=> 1-Phosphatidyl-1D-myo-inositol 4-phosphate + Sophorose

103428. R102740
   1D-myo-Inositol 1,4-bisphosphate + Sulfoquinovosyldiacylglycerol <=> 1-Phosphatidyl-1D-myo-inositol 4-phosphate + Sulfoquinovose

103429. R102987
   Dihydrostreptomycin 6-phosphate + 1-Phosphatidyl-D-myo-inositol 4,5-bisphosphate <=> 1-Phosphatidyl-1D-myo-inositol 4-phosphate + Dihydrostreptomycin 3'alpha,6-bisphosphate

103430. R103189
   Guanosine 3',5'-bis(diphosphate) + 1-Phosphatidyl-D-myo-inositol 4,5-bisphosphate <=> 1-Phosphatidyl-1D-myo-inositol 4-phosphate + Guanosine 3'-diphosphate 5'-triphosphate

103431. R104243
   3'-Deoxydihydrostreptomycin 6-phosphate + 1-Phosphatidyl-D-myo-inositol 4,5-bisphosphate <=> 1-Phosphatidyl-1D-myo-inositol 4-phosphate + 3'-Deoxydihydrostreptomycin 3'alpha,6-bisphosphate

103432. R104459
   1-Phosphatidyl-1D-myo-inositol 4-phosphate + Sedoheptulose <=> 1-Phosphatidyl-D-myo-inositol + alpha-D-Sedoheptulopyranose 7-phosphate

103433. R104460
   1-Phosphatidyl-1D-myo-inositol 4-phosphate + Xanthosine <=> Xanthosine 5'-phosphate + 1-Phosphatidyl-D-myo-inositol

103434. R104461
   1-Phosphatidyl-1D-myo-inositol 4-phosphate + N-((R)-Pantothenoyl)-L-cysteine <=> 1-Phosphatidyl-D-myo-inositol + (R)-4'-Phosphopantothenoyl-L-cysteine

103435. R104462
   1-Phosphatidyl-1D-myo-inositol 4-phosphate + Nebularine <=> 1-Phosphatidyl-D-myo-inositol + Purine mononucleotide

103436. R104463
   1-Phosphatidyl-1D-myo-inositol 4-phosphate + 2-Carboxy-D-arabinitol <=> 1-Phosphatidyl-D-myo-inositol + 2-Carboxy-D-arabinitol 1-phosphate

103437. R104464
   1-Phosphatidyl-1D-myo-inositol 4-phosphate + 5'-Phosphodinucleotide <=> 1-Phosphatidyl-D-myo-inositol + Oligonucleotide 5'-diphosphate

103438. R104465
   1-Phosphatidyl-1D-myo-inositol 4-phosphate + (5')ppPur-mRNA <=> 1-Phosphatidyl-D-myo-inositol + 5'-Triphospho-[mRNA]

103439. R104466
   1-Phosphatidyl-1D-myo-inositol 4-phosphate + 2-Acylglycerol <=> 1-Phosphatidyl-D-myo-inositol + 2-Acyl-sn-glycerol 3-phosphate

103440. R104467
   1-Phosphatidyl-1D-myo-inositol 4-phosphate + Deoxynucleoside <=> Deoxyribonucleotide + 1-Phosphatidyl-D-myo-inositol

103441. R104468
   1-Phosphatidyl-1D-myo-inositol 4-phosphate + L-Seryl-tRNA(Ser) <=> 1-Phosphatidyl-D-myo-inositol + O-Phosphoseryl-tRNA(Sec)

103442. R104469
   1-Phosphatidyl-1D-myo-inositol 4-phosphate + N-Acetylmuramate <=> 1-Phosphatidyl-D-myo-inositol + N-Acetylmuramic acid 6-phosphate

103443. R104470
   1-Phosphatidyl-1D-myo-inositol 4-phosphate + Decaprenol phosphate <=> 1-Phosphatidyl-D-myo-inositol + di-trans,poly-cis-Decaprenyl diphosphate

103444. R104471
   1-Phosphatidyl-1D-myo-inositol 4-phosphate + N-Glycolyl-D-glucosamine <=> 1-Phosphatidyl-D-myo-inositol + N-Glycolyl-D-mannosamine 6-phosphate

103445. R104472
   1-Phosphatidyl-1D-myo-inositol 4-phosphate + Nicotinamide-beta-riboside <=> Nicotinamide D-ribonucleotide + 1-Phosphatidyl-D-myo-inositol

103446. R104473
   1-Phosphatidyl-1D-myo-inositol 4-phosphate + Pyrimidine nucleoside <=> 1-Phosphatidyl-D-myo-inositol + Pyrimidine 5'-nucleotide

103447. R104474
   1-Phosphatidyl-1D-myo-inositol 4-phosphate + Ribulose <=> D-Ribulose 5-phosphate + 1-Phosphatidyl-D-myo-inositol

103448. R104475
   1-Phosphatidyl-1D-myo-inositol 4-phosphate + 1-Alkyl-2-acylglycerol <=> 1-Phosphatidyl-D-myo-inositol + 2-Acyl-1-alkyl-sn-glycero-3-phosphate

103449. R104476
   1-Phosphatidyl-1D-myo-inositol 4-phosphate + beta-D-Fructose 2-phosphate <=> beta-D-Fructose 2,6-bisphosphate + 1-Phosphatidyl-D-myo-inositol

103450. R104477
   1-Phosphatidyl-1D-myo-inositol 4-phosphate + Glycerophosphoglycerol <=> 1-Phosphatidyl-D-myo-inositol + (Glycerophosphate)n

103451. R104478
   1-Phosphatidyl-1D-myo-inositol 4-phosphate + 2-Dehydro-D-galactonate <=> 1-Phosphatidyl-D-myo-inositol + 6-Phospho-2-dehydro-D-gluconate

103452. R104479
   1-Phosphatidyl-1D-myo-inositol 4-phosphate + 1-Alkenyl-2-acylglycerol <=> 1-Phosphatidyl-D-myo-inositol + 2-Acyl-1-(1-alkenyl)-sn-glycero-3-phosphate

103453. R104480
   1-Phosphatidyl-1D-myo-inositol 4-phosphate + 3'-Phosphopolynucleotide <=> 3'-Phosphooligonucleotide + 1-Phosphatidyl-D-myo-inositol

103454. R104481
   1-Phosphatidyl-1D-myo-inositol 4-phosphate + Adenosine tetraphosphate <=> 1-Phosphatidyl-D-myo-inositol + Adenosine 5'-pentaphosphate

103455. R104482
   1-Phosphatidyl-1D-myo-inositol 4-phosphate + Deoxy-5-methylcytidylate <=> 1-Phosphatidyl-D-myo-inositol + 5-Methyldeoxycytidine diphosphate

103456. R104483
   1-Phosphatidyl-1D-myo-inositol 4-phosphate + 5-Methyl-2'-deoxycytidine <=> 1-Phosphatidyl-D-myo-inositol + Deoxy-5-methylcytidylate

103457. R104484
   1-Phosphatidyl-1D-myo-inositol 4-phosphate + 2-Amino-2-deoxy-D-gluconate <=> 1-Phosphatidyl-D-myo-inositol + 6-Phospho-D-glucosaminate

103458. R104485
   1-Phosphatidyl-1D-myo-inositol 4-phosphate + Deoxynucleoside diphosphate <=> Deoxynucleoside triphosphate + 1-Phosphatidyl-D-myo-inositol

103459. R104486
   1-Phosphatidyl-1D-myo-inositol 4-phosphate + S-Methyl-1-thio-D-glycerate <=> 1-Phosphatidyl-D-myo-inositol + S-Methyl-3-phospho-1-thio-D-glycerate

103460. R104487
   1-Phosphatidyl-1D-myo-inositol 4-phosphate + 1-Alkyl-2-acetyl-sn-glycerol <=> 1-Phosphatidyl-D-myo-inositol + 2-Acetyl-1-alkyl-sn-glycero-3-phosphate

103461. R104488
   1-Phosphatidyl-1D-myo-inositol 4-phosphate + N-Acetyl-D-glucosamine 1-phosphate <=> 1-Phosphatidyl-D-myo-inositol + N-Acetyl-D-glucosamine 1,6-bisphosphate

103462. R104489
   1-Phosphatidyl-1D-myo-inositol 4-phosphate + 5-Hydroxymethyldeoxycytidylate <=> 1-Phosphatidyl-D-myo-inositol + 2'-Deoxy-5-hydroxymethylcytidine-5'-diphosphate

103463. R104490
   1-Phosphatidyl-1D-myo-inositol 4-phosphate + 7-Methylguanosine 5'-phosphate <=> 1-Phosphatidyl-D-myo-inositol + N7-Methylguanosine 5'-diphosphate

103464. R104491
   1-Phosphatidyl-1D-myo-inositol 4-phosphate + 5-(2-Hydroxyethyl)-4-methylthiazole <=> 1-Phosphatidyl-D-myo-inositol + 4-Methyl-5-(2-phosphoethyl)thiazole

103465. R104492
   1-Phosphatidyl-1D-myo-inositol 4-phosphate + (1-Ribosylimidazole)-4-acetate <=> 1-Phosphatidyl-D-myo-inositol + 1-(5-Phosphoribosyl)imidazole-4-acetate

103466. R104493
   1-Phosphatidyl-1D-myo-inositol 4-phosphate + 4-Amino-2-methyl-5-phosphomethylpyrimidine <=> 1-Phosphatidyl-D-myo-inositol + 2-Methyl-4-amino-5-hydroxymethylpyrimidine diphosphate

103467. R104494
   1-Phosphatidyl-1D-myo-inositol 4-phosphate + 6-Thioinosine-5'-monophosphate <=> 1-Phosphatidyl-D-myo-inositol + 6-Mercaptopurine ribonucleoside 5'-diphosphate

103468. R104495
   1-Phosphatidyl-1D-myo-inositol 4-phosphate + Acadesine <=> 1-Phosphatidyl-D-myo-inositol + 1-(5'-Phosphoribosyl)-5-amino-4-imidazolecarboxamide

103469. R104496
   1-Phosphatidyl-1D-myo-inositol 4-phosphate + N6-(delta2-Isopentenyl)-adenosine 5'-monophosphate <=> 1-Phosphatidyl-D-myo-inositol + Isopentenyladenosine-5'-diphosphate

103470. R104497
   1-Phosphatidyl-1D-myo-inositol 4-phosphate + Calcium gluconate <=> D-Gluconic acid + 6-Phospho-D-gluconate + 1-Phosphatidyl-D-myo-inositol

103471. R104499
   1-Phosphatidyl-1D-myo-inositol 4-phosphate + Tricalcium phosphate <=> Orthophosphate + Diphosphate + 1-Phosphatidyl-D-myo-inositol

103472. R104500
   1-Phosphatidyl-1D-myo-inositol 4-phosphate + 5-Amino-6-(1-D-ribitylamino)uracil <=> 1-Phosphatidyl-D-myo-inositol + 5-Amino-6-(5'-phospho-D-ribitylamino)uracil

103473. R104501
   1-Phosphatidyl-1D-myo-inositol 4-phosphate + 2-Amino-4-hydroxy-6-(D-erythro-1,2,3-trihydroxypropyl)-7,8-dihydropteridine <=> 1-Phosphatidyl-D-myo-inositol + Dihydroneopterin phosphate

103474. R104502
   1-Phosphatidyl-1D-myo-inositol 4-phosphate + Sedoheptulose 7-phosphate <=> Sedoheptulose 1,7-bisphosphate + 1-Phosphatidyl-D-myo-inositol

103475. R104503
   1-Phosphatidyl-1D-myo-inositol 4-phosphate + 3-Keto-beta-D-galactose <=> 1-Phosphatidyl-D-myo-inositol + 3-Dehydro-D-glucose 6-phosphate

103476. R104504
   1-Phosphatidyl-1D-myo-inositol 4-phosphate + 3-beta-D-Galactosyl-sn-glycerol <=> 1-Phosphatidyl-D-myo-inositol + alpha-D-Galactosyl-(1,1')-sn-glycerol 3-phosphate

103477. R104505
   1-Phosphatidyl-1D-myo-inositol 4-phosphate + Hydroxyacetone <=> 1-Phosphatidyl-D-myo-inositol + Hydroxyacetone phosphate

103478. R104506
   1-Phosphatidyl-1D-myo-inositol 4-phosphate + Deoxyinosine <=> 1-Phosphatidyl-D-myo-inositol + 2'-Deoxyinosine 5'-phosphate

103479. R104507
   1-Phosphatidyl-1D-myo-inositol 4-phosphate + 1-Deoxy-D-xylulose <=> 1-Phosphatidyl-D-myo-inositol + 1-Deoxy-D-xylulose 5-phosphate

103480. R104508
   1-Phosphatidyl-1D-myo-inositol 4-phosphate + alpha-Ribazole <=> 1-Phosphatidyl-D-myo-inositol + N1-(5-Phospho-alpha-D-ribosyl)-5,6-dimethylbenzimidazole

103481. R104509
   1-Phosphatidyl-1D-myo-inositol 4-phosphate + Nicotinate D-ribonucleoside <=> Nicotinate D-ribonucleotide + 1-Phosphatidyl-D-myo-inositol

103482. R101534
   2,3-Bisphospho-D-glycerate + Nicotinate D-ribonucleoside <=> 3-Phospho-D-glycerate + Nicotinate D-ribonucleotide

103483. R101877
   Nicotinate D-ribonucleotide + Isopentenyl adenosine <=> N6-(delta2-Isopentenyl)-adenosine 5'-monophosphate + Nicotinate D-ribonucleoside

103484. R101349
   Orthophosphoric monoester + N6-(delta2-Isopentenyl)-adenosine 5'-monophosphate <=> Monoterpenyl diphosphate + Isopentenyl adenosine

103485. R102103
   3-Deoxy-D-manno-octulosonate + N6-(delta2-Isopentenyl)-adenosine 5'-monophosphate <=> 3-Deoxy-D-manno-octulosonate 8-phosphate + Isopentenyl adenosine

103486. R102457
   Phytic acid + N6-(delta2-Isopentenyl)-adenosine 5'-monophosphate <=> 1-Diphosinositol pentakisphosphate + Isopentenyl adenosine

103487. R102745
   Dihydrostreptomycin 6-phosphate + Isopentenyl adenosine <=> Dihydrostreptomycin + N6-(delta2-Isopentenyl)-adenosine 5'-monophosphate

103488. R102577
   6-Phospho-2-dehydro-D-gluconate + N6-(delta2-Isopentenyl)-adenosine 5'-monophosphate <=> 2-Dehydro-D-galactonate + Isopentenyladenosine-5'-diphosphate

103489. R102513
   6-Phospho-2-dehydro-D-gluconate + Isopentenyladenosine-5'-diphosphate <=> 2-Dehydro-D-galactonate + Isopentenyladenosine-5'-triphosphate

103490. R102753
   Dihydrostreptomycin 6-phosphate + Isopentenyladenosine-5'-diphosphate <=> Dihydrostreptomycin + Isopentenyladenosine-5'-triphosphate

103491. R103061
   Guanosine 3',5'-bis(diphosphate) + N6-(delta2-Isopentenyl)-adenosine 5'-monophosphate <=> GDP + Isopentenyladenosine-5'-triphosphate

103492. R103247
   alpha-D-Glucose 1,6-bisphosphate + Isopentenyladenosine-5'-diphosphate <=> D-Glucose 6-phosphate + Isopentenyladenosine-5'-triphosphate

103493. R103444
   D-Glucono-1,5-lactone 6-phosphate + Isopentenyladenosine-5'-diphosphate <=> D-Glucono-1,5-lactone + Isopentenyladenosine-5'-triphosphate

103494. R103524
   1D-myo-Inositol 1,3,4-trisphosphate + Isopentenyladenosine-5'-diphosphate <=> 1D-myo-Inositol 1,4-bisphosphate + Isopentenyladenosine-5'-triphosphate

103495. R103119
   Guanosine 3',5'-bis(diphosphate) + 1D-myo-Inositol 1,3,4-trisphosphate <=> 1D-myo-Inositol 1,4-bisphosphate + Guanosine 3'-diphosphate 5'-triphosphate

103496. R103500
   1D-myo-Inositol 1,3,4-trisphosphate + Isopentenyl adenosine <=> 1D-myo-Inositol 1,4-bisphosphate + N6-(delta2-Isopentenyl)-adenosine 5'-monophosphate

103497. R103506
   1D-myo-Inositol 1,3,4-trisphosphate + trans-Zeatin riboside monophosphate <=> 1D-myo-Inositol 1,4-bisphosphate + trans-Zeatin riboside diphosphate

103498. R103509
   1D-myo-Inositol 1,3,4-trisphosphate + trans-Zeatin riboside <=> 1D-myo-Inositol 1,4-bisphosphate + trans-Zeatin riboside monophosphate

103499. R103512
   1D-myo-Inositol 1,3,4-trisphosphate + 6-Mercaptopurine ribonucleoside 5'-diphosphate <=> 1D-myo-Inositol 1,4-bisphosphate + 6-Mercaptopurine ribonucleoside triphosphate

103500. R103515
   1D-myo-Inositol 1,3,4-trisphosphate + Fructoselysine <=> 1D-myo-Inositol 1,4-bisphosphate + Fructoselysine 6-phosphate

103501. R103518
   1D-myo-Inositol 1,3,4-trisphosphate + 5-Fluorouridine <=> 1D-myo-Inositol 1,4-bisphosphate + 5-Fluorouridine monophosphate

103502. R103521
   1D-myo-Inositol 1,3,4-trisphosphate + Dihydrozeatin riboside <=> 1D-myo-Inositol 1,4-bisphosphate + Dihydrozeatin riboside monophosphate

103503. R103527
   1D-myo-Inositol 1,3,4-trisphosphate + di-trans,poly-cis-Undecaprenol <=> all-trans-Undecaprenyl phosphate + 1D-myo-Inositol 1,4-bisphosphate

103504. R103530
   1D-myo-Inositol 1,3,4-trisphosphate + 8-Oxo-dGMP <=> 1D-myo-Inositol 1,4-bisphosphate + 8-Oxo-dGDP

103505. R103533
   1D-myo-Inositol 1,3,4-trisphosphate + (R)-Mevalonate 3-phosphate <=> 1D-myo-Inositol 1,4-bisphosphate + (R)-Mevalonate 3,5-bisphosphate

103506. R103536
   1D-myo-Inositol 1,3,4-trisphosphate + Clitidine <=> 1D-myo-Inositol 1,4-bisphosphate + Clitidine 5'-phosphate

103507. R103539
   1D-myo-Inositol 1,3,4-trisphosphate + N7-Methylguanosine <=> 1D-myo-Inositol 1,4-bisphosphate + 7-Methylguanosine 5'-phosphate

103508. R103542
   1D-myo-Inositol 1,3,4-trisphosphate + 6-Deoxy-6-sulfo-D-fructose <=> 1D-myo-Inositol 1,4-bisphosphate + 6-Deoxy-6-sulfo-D-fructose 1-phosphate

103509. R103545
   1D-myo-Inositol 1,3,4-trisphosphate + trans,trans-Farnesyl phosphate <=> trans,trans-Farnesyl diphosphate + 1D-myo-Inositol 1,4-bisphosphate

103510. R103548
   1D-myo-Inositol 1,3,4-trisphosphate + 8-Oxo-dGDP <=> 1D-myo-Inositol 1,4-bisphosphate + 8-Oxo-dGTP

103511. R103551
   1D-myo-Inositol 1,3,4-trisphosphate + Isopentenyl phosphate <=> Isopentenyl diphosphate + 1D-myo-Inositol 1,4-bisphosphate

103512. R103554
   1D-myo-Inositol 1,3,4-trisphosphate + trans,octacis-Decaprenylphospho-beta-D-ribofuranose <=> 1D-myo-Inositol 1,4-bisphosphate + trans,octacis-Decaprenylphospho-beta-D-ribofuranose 5-phosphate

103513. R103557
   1D-myo-Inositol 1,3,4-trisphosphate + Phytyl phosphate <=> 1D-myo-Inositol 1,4-bisphosphate + Phytyl diphosphate

103514. R103560
   1D-myo-Inositol 1,3,4-trisphosphate + Glucoselysine <=> 1D-myo-Inositol 1,4-bisphosphate + Glucoselysine-6-phosphate

103515. R103563
   1D-myo-Inositol 1,3,4-trisphosphate + 3'-AMP <=> Adenosine 3',5'-bisphosphate + 1D-myo-Inositol 1,4-bisphosphate

103516. R103566
   1D-myo-Inositol 1,3,4-trisphosphate + O-Alkylglycerone <=> 1D-myo-Inositol 1,4-bisphosphate + O-Alkylglycerone phosphate

103517. R103569
   1D-myo-Inositol 1,3,4-trisphosphate + XDP <=> XTP + 1D-myo-Inositol 1,4-bisphosphate

103518. R103572
   1D-myo-Inositol 1,3,4-trisphosphate + dIDP <=> 1D-myo-Inositol 1,4-bisphosphate + dITP

103519. R103575
   1D-myo-Inositol 1,3,4-trisphosphate + dUDP <=> dUTP + 1D-myo-Inositol 1,4-bisphosphate

103520. R103578
   1D-myo-Inositol 1,3,4-trisphosphate + dXDP <=> 1D-myo-Inositol 1,4-bisphosphate + dXTP

103521. R103581
   1D-myo-Inositol 1,3,4-trisphosphate + Galactose <=> 1D-myo-Inositol 1,4-bisphosphate + Aldohexose 6-phosphate

103522. R103584
   1D-myo-Inositol 1,3,4-trisphosphate + 4-Amino-5-hydroxymethyl-2-methylpyrimidine <=> 1D-myo-Inositol 1,4-bisphosphate + 4-Amino-2-methyl-5-phosphomethylpyrimidine

103523. R103587
   1D-myo-Inositol 1,3,4-trisphosphate + Threonate <=> 1D-myo-Inositol 1,4-bisphosphate + 4-Phospho-D-erythronate

103524. R103590
   1D-myo-Inositol 1,3,4-trisphosphate + 1-Acylglycerol <=> 1-Acyl-sn-glycerol 3-phosphate + 1D-myo-Inositol 1,4-bisphosphate

103525. R103593
   1D-myo-Inositol 1,3,4-trisphosphate + D-Hamamelose <=> 1D-myo-Inositol 1,4-bisphosphate + D-Hamamelose 2(1)-phosphate

103526. R103596
   1D-myo-Inositol 1,3,4-trisphosphate + 3'-Deoxydihydrostreptomycin 6-phosphate <=> 1D-myo-Inositol 1,4-bisphosphate + 3'-Deoxydihydrostreptomycin 3'alpha,6-bisphosphate

103527. R103599
   1D-myo-Inositol 1,3,4-trisphosphate + Ribostamycin <=> 1D-myo-Inositol 1,4-bisphosphate + 5''-Phosphoribostamycin

103528. R103602
   1D-myo-Inositol 1,3,4-trisphosphate + Destomysin <=> 1D-myo-Inositol 1,4-bisphosphate + 7''-O-Phosphohygromycin

103529. R103605
   1D-myo-Inositol 1,3,4-trisphosphate + Geraniol <=> Polyprenyl phosphate + 1D-myo-Inositol 1,4-bisphosphate

103530. R103608
   1D-myo-Inositol 1,3,4-trisphosphate + Viomycin <=> 1D-myo-Inositol 1,4-bisphosphate + O-Phosphoviomycin

103531. R103611
   1D-myo-Inositol 1,3,4-trisphosphate + Deoxyribose <=> 2-Deoxy-D-ribose 5-phosphate + 1D-myo-Inositol 1,4-bisphosphate

103532. R103614
   1D-myo-Inositol 1,3,4-trisphosphate + Phytol <=> 1D-myo-Inositol 1,4-bisphosphate + Phytyl phosphate

103533. R103617
   1D-myo-Inositol 1,3,4-trisphosphate + Salicin <=> 1D-myo-Inositol 1,4-bisphosphate + Salicin 6-phosphate

103534. R103620
   1D-myo-Inositol 1,3,4-trisphosphate + Sorbose <=> 1D-myo-Inositol 1,4-bisphosphate + Sorbose 1-phosphate

103535. R103623
   1D-myo-Inositol 1,3,4-trisphosphate + 1-Alkyl-sn-glycerol <=> 1D-myo-Inositol 1,4-bisphosphate + 1-Alkyl-sn-glycero-3-phosphate

103536. R103626
   1D-myo-Inositol 1,3,4-trisphosphate + D-Erythrulose <=> 1D-myo-Inositol 1,4-bisphosphate + Erythrulose 1-phosphate

103537. R103629
   1D-myo-Inositol 1,3,4-trisphosphate + D-Erythrulose <=> 1D-myo-Inositol 1,4-bisphosphate + D-Erythrulose 4-phosphate

103538. R103632
   1D-myo-Inositol 1,3,4-trisphosphate + Pseudouridine <=> Pseudouridine 5'-phosphate + 1D-myo-Inositol 1,4-bisphosphate

103539. R101668
   Pseudouridine 5'-phosphate + Betamethasone <=> Pseudouridine + Dexamethasone sodium phosphate

103540. R101669
   Pseudouridine 5'-phosphate + 2-Deoxy-5-keto-D-gluconic acid <=> Pseudouridine + 2-Deoxy-5-keto-D-gluconic acid 6-phosphate

103541. R101670
   Pseudouridine 5'-phosphate + D-glycero-beta-D-manno-Heptose 1-phosphate <=> Pseudouridine + D-glycero-beta-D-manno-Heptose 1,7-bisphosphate

103542. R101671
   Pseudouridine 5'-phosphate + Trichloroethanol <=> Pseudouridine + Triclofos

103543. R101672
   Pseudouridine 5'-phosphate + 1-Diphosinositol pentakisphosphate <=> Pseudouridine + 1D-myo-Inositol 1,5-bis(diphosphate) 2,3,4,6-tetrakisphosphate

103544. R101673
   Pseudouridine 5'-phosphate + 2'-Deoxy-5-hydroxymethylcytidine-5'-diphosphate <=> Pseudouridine + 2'-Deoxy-5-hydroxymethylcytidine-5'-triphosphate

103545. R101674
   Pseudouridine 5'-phosphate + Kanosamine <=> Pseudouridine + Kanosamine 6-phosphate

103546. R101675
   Pseudouridine 5'-phosphate + 2(alpha-D-Mannosyl)-D-glycerate <=> Pseudouridine + 2-(alpha-D-Mannosyl)-3-phosphoglycerate

103547. R101676
   Pseudouridine 5'-phosphate + 2(alpha-D-Mannosyl)-D-glycerate <=> Pseudouridine + 2-O-(6-Phospho-alpha-mannosyl)-D-glycerate

103548. R97713
   L-Rhamnulose + 2-O-(6-Phospho-alpha-mannosyl)-D-glycerate <=> L-Fuculose 1-phosphate + 2(alpha-D-Mannosyl)-D-glycerate

103549. R92431
   2-Deoxy-D-glucose + 2-(alpha-D-Mannosyl)-3-phosphoglycerate <=> 2-Deoxy-D-glucose 6-phosphate + 2(alpha-D-Mannosyl)-D-glycerate

103550. R92358
   2-Deoxy-D-glucose + 2,3,2'3'-Tetrakis(3-hydroxytetradecanoyl)-D-glucosaminyl-1,6-beta-D-glucosamine 1,4'-bisphosphate <=> Lipid A disaccharide + 2-Deoxy-D-glucose 6-phosphate

103551. R91668
   Pyridoxamine + 2,3,2'3'-Tetrakis(3-hydroxytetradecanoyl)-D-glucosaminyl-1,6-beta-D-glucosamine 1,4'-bisphosphate <=> Pyridoxamine phosphate + Lipid A disaccharide

103552. R94109
   N-Acyl-D-mannosamine + 2,3,2'3'-Tetrakis(3-hydroxytetradecanoyl)-D-glucosaminyl-1,6-beta-D-glucosamine 1,4'-bisphosphate <=> N-Acyl-D-mannosamine 6-phosphate + Lipid A disaccharide

103553. R95113
   2-Deoxy-D-ribose 1-phosphate + 2,3,2'3'-Tetrakis(3-hydroxytetradecanoyl)-D-glucosaminyl-1,6-beta-D-glucosamine 1,4'-bisphosphate <=> Lipid A disaccharide + D-Ribose 1-diphosphate

103554. R96209
   dCDP + 2,3,2'3'-Tetrakis(3-hydroxytetradecanoyl)-D-glucosaminyl-1,6-beta-D-glucosamine 1,4'-bisphosphate <=> dCTP + Lipid A disaccharide

103555. R96805
   Sphinganine + 2,3,2'3'-Tetrakis(3-hydroxytetradecanoyl)-D-glucosaminyl-1,6-beta-D-glucosamine 1,4'-bisphosphate <=> Sphinganine 1-phosphate + Lipid A disaccharide

103556. R97626
   L-Histidinol + 2,3,2'3'-Tetrakis(3-hydroxytetradecanoyl)-D-glucosaminyl-1,6-beta-D-glucosamine 1,4'-bisphosphate <=> L-Histidinol phosphate + Lipid A disaccharide

103557. R97784
   L-Rhamnulose + 2,3,2'3'-Tetrakis(3-hydroxytetradecanoyl)-D-glucosaminyl-1,6-beta-D-glucosamine 1,4'-bisphosphate <=> L-Fuculose 1-phosphate + Lipid A disaccharide

103558. R98405
   Adenosine 2'-phosphate + 2,3,2'3'-Tetrakis(3-hydroxytetradecanoyl)-D-glucosaminyl-1,6-beta-D-glucosamine 1,4'-bisphosphate <=> Adenosine 2',5'-bisphosphate + Lipid A disaccharide

103559. R96235
   dCDP + Adenosine 2',5'-bisphosphate <=> dCTP + Adenosine 2'-phosphate

103560. R96190
   dCDP + N-Acetyl-D-glucosamine 1,6-bisphosphate <=> dCTP + N-Acetyl-D-glucosamine 1-phosphate

103561. R95900
   alpha,alpha'-Trehalose 6-phosphate + N-Acetyl-D-glucosamine 1-phosphate <=> alpha,alpha-Trehalose + N-Acetyl-D-glucosamine 1,6-bisphosphate

103562. R96777
   Sphinganine + N-Acetyl-D-glucosamine 1,6-bisphosphate <=> Sphinganine 1-phosphate + N-Acetyl-D-glucosamine 1-phosphate

103563. R97611
   L-Histidinol + N-Acetyl-D-glucosamine 1,6-bisphosphate <=> L-Histidinol phosphate + N-Acetyl-D-glucosamine 1-phosphate

103564. R97769
   L-Rhamnulose + N-Acetyl-D-glucosamine 1,6-bisphosphate <=> L-Fuculose 1-phosphate + N-Acetyl-D-glucosamine 1-phosphate

103565. R98390
   Adenosine 2'-phosphate + N-Acetyl-D-glucosamine 1,6-bisphosphate <=> Adenosine 2',5'-bisphosphate + N-Acetyl-D-glucosamine 1-phosphate

103566. R96831
   Sphinganine + Adenosine 2',5'-bisphosphate <=> AMP + Sphinganine 1-phosphate

103567. R95846
   alpha,alpha'-Trehalose 6-phosphate + Sphinganine <=> alpha,alpha-Trehalose + Sphinganine 1-phosphate

103568. R88720
   Mannitol + 1-alpha-D-{(1,4)-alpha-D-Glucosyl}(n-1)-alpha-D-glucopyranoside <=> alpha,alpha-Trehalose + Melibiitol

103569. R88682
   Mannitol + 1-(beta-D-Galactosyl)-2-(2-hydroxyacyl)sphingosine <=> 2-(2-Hydroxyacyl)sphingosine + Melibiitol

103570. R90938
   Raffinose + 1-(beta-D-Galactosyl)-2-(2-hydroxyacyl)sphingosine <=> 2-(2-Hydroxyacyl)sphingosine + Lychnose

103571. R95898
   alpha,alpha'-Trehalose 6-phosphate + 2-(2-Hydroxyacyl)sphingosine <=> D-Glucose 6-phosphate + 1-(beta-D-Galactosyl)-2-(2-hydroxyacyl)sphingosine

103572. R95980
   beta-D-Galactosyl-(1->4)-beta-N-acetyl-D-glucosaminyl-R + 2-(2-Hydroxyacyl)sphingosine <=> N-Acetyl-beta-D-glucosaminide + 1-(beta-D-Galactosyl)-2-(2-hydroxyacyl)sphingosine

103573. R95964
   beta-D-Galactosyl-(1->4)-beta-N-acetyl-D-glucosaminyl-R + Cyanidin 3-O-(beta-D-xylosyl-(1->2)-beta-D-galactoside) <=> N-Acetyl-beta-D-glucosaminide + Cyanidin 3-O-(6''-glucosyl-2''-xylosylgalactoside)

103574. R95966
   beta-D-Galactosyl-(1->4)-beta-N-acetyl-D-glucosaminyl-R + 26-Desgluco-avenacoside B <=> N-Acetyl-beta-D-glucosaminide + Avenacoside B

103575. R95968
   beta-D-Galactosyl-(1->4)-beta-N-acetyl-D-glucosaminyl-R + Stachyose <=> N-Acetyl-beta-D-glucosaminide + Verbascose

103576. R95971
   beta-D-Galactosyl-(1->4)-beta-N-acetyl-D-glucosaminyl-R + Prunasin <=> N-Acetyl-beta-D-glucosaminide + Amygdalin

103577. R95975
   beta-D-Galactosyl-(1->4)-beta-N-acetyl-D-glucosaminyl-R + Linamarin <=> N-Acetyl-beta-D-glucosaminide + Linustatin

103578. R95977
   beta-D-Galactosyl-(1->4)-beta-N-acetyl-D-glucosaminyl-R + 2-Acylglycerol <=> N-Acetyl-beta-D-glucosaminide + 2-Acyl-3-O-(beta-D-galactosyl)-sn-glycerol

103579. R95978
   beta-D-Galactosyl-(1->4)-beta-N-acetyl-D-glucosaminyl-R + 1-Alkyl-2-acylglycerol <=> N-Acetyl-beta-D-glucosaminide + Galactosyl-1-alkyl-2-acylglycerol

103580. R95885
   alpha,alpha'-Trehalose 6-phosphate + 1-Alkyl-2-acylglycerol <=> D-Glucose 6-phosphate + Galactosyl-1-alkyl-2-acylglycerol

103581. R96295
   Panose + Galactosyl-1-alkyl-2-acylglycerol <=> D-Glucose + alpha-D-Glucosyl-1,6-alpha-D-glucosyl-1,6-alpha-D-glucosyl-1,3-1-O-alkyl-2-O-acylglycerol

103582. R96231
   dCDP + alpha-D-Glucose 3-phosphate <=> D-Glucose + dCTP

103583. R96299
   Panose + 1,2-Diacyl-3-beta-D-galactosyl-sn-glycerol <=> D-Glucose + Trigalactosyl-diacylglycerol

103584. R96301
   Panose + Tricalcium phosphate <=> Orthophosphate + D-Glucose + Maltose 6'-phosphate

103585. R101281
   Orthophosphoric monoester + Maltose 6'-phosphate <=> Cellobiose + Monoterpenyl diphosphate

103586. R102009
   3-Deoxy-D-manno-octulosonate + alpha-Maltose 1-phosphate <=> Cellobiose + 3-Deoxy-D-manno-octulosonate 8-phosphate

103587. R102348
   Phytic acid + alpha-Maltose 1-phosphate <=> Cellobiose + 1-Diphosinositol pentakisphosphate

103588. R102392
   Phytic acid + Maltose 6'-phosphate <=> Cellobiose + 1-Diphosinositol pentakisphosphate

103589. R103089
   Guanosine 3',5'-bis(diphosphate) + alpha-Maltose 1-phosphate <=> Cellobiose + Guanosine 3'-diphosphate 5'-triphosphate

103590. R103130
   Guanosine 3',5'-bis(diphosphate) + Maltose 6'-phosphate <=> Cellobiose + Guanosine 3'-diphosphate 5'-triphosphate

103591. R104165
   3'-Deoxydihydrostreptomycin 6-phosphate + alpha-Maltose 1-phosphate <=> Cellobiose + 3'-Deoxydihydrostreptomycin 3'alpha,6-bisphosphate

103592. R104561
   4-Amino-5-hydroxymethyl-2-methylpyrimidine + alpha-Maltose 1-phosphate <=> Cellobiose + 4-Amino-2-methyl-5-phosphomethylpyrimidine

103593. R104595
   4-Amino-5-hydroxymethyl-2-methylpyrimidine + Maltose 6'-phosphate <=> Cellobiose + 4-Amino-2-methyl-5-phosphomethylpyrimidine

103594. R105385
   beta-D-Galactosyl-(1->4)-beta-D-glucosyl-(1<->1)-ceramide + 2-Aminoethylphosphonate <=> Cellobiose + Ceramide 2-aminoethylphosphonate

103595. R105391
   beta-D-Galactosyl-(1->4)-beta-D-glucosyl-(1<->1)-ceramide + Tricalcium phosphate <=> Orthophosphate + Cellobiose + Ceramide 1-phosphate

103596. R105696
   XDP + alpha-Maltose 1-phosphate <=> Cellobiose + XTP

103597. R105719
   XDP + Maltose 6'-phosphate <=> Cellobiose + XTP

103598. R105869
   dIDP + alpha-Maltose 1-phosphate <=> Cellobiose + dITP

103599. R102771
   Dihydrostreptomycin 6-phosphate + dIDP <=> Dihydrostreptomycin + dITP

103600. R103065
   Guanosine 3',5'-bis(diphosphate) + 2'-Deoxyinosine 5'-phosphate <=> GDP + dITP

103601. R103273
   alpha-D-Glucose 1,6-bisphosphate + dIDP <=> D-Glucose 6-phosphate + dITP

103602. R103454
   D-Glucono-1,5-lactone 6-phosphate + dIDP <=> D-Glucono-1,5-lactone + dITP

103603. R103573
   1D-myo-Inositol 1,3,4-trisphosphate + dIDP <=> dITP + D-myo-Inositol 1,3-bisphosphate

103604. R103574
   1D-myo-Inositol 1,3,4-trisphosphate + dIDP <=> dITP + D-myo-Inositol 3,4-bisphosphate

103605. R103882
   [Acetyl-CoA carboxylase] phosphate + dIDP <=> Tropomyosin + dITP